# Sulfur cycle - Aspergillus nidulans
KEGG pathway ani01320
Organism: Aspergillus nidulans (Eukaryotes > Fungi > Ascomycetes > Eurotiomycetes)
The steps and any description are KEGG's general ones. This genome's genes are matched to them by orthology.
Class: Pathway map

[Assimilatory sulfate reduction, sulfate => H2S (module M00176, complete in this genome)]
1. Sulfate => Adenylyl sulfate. ATP + Sulfate <=> Diphosphate + Adenylyl sulfate (R00529, EC 2.7.7.4). Catalysed by sulfate adenylyltransferase: ANIA_04769.
2. Adenylyl sulfate => 3'-Phosphoadenylyl sulfate. ATP + Adenylyl sulfate <=> ADP + 3'-Phosphoadenylyl sulfate (R00509, EC 2.7.1.25). Catalysed by adenylylsulfate kinase: ANIA_01194.
3. 3'-Phosphoadenylyl sulfate => Sulfite. Thioredoxin + 3'-Phosphoadenylyl sulfate <=> Thioredoxin disulfide + Sulfite + Adenosine 3',5'-bisphosphate (R02021, EC 1.8.4.8). Catalysed by phosphoadenosine phosphosulfate reductase: ANIA_04770.
4. Sulfite => Hydrogen sulfide. Hydrogen sulfide + 3 NADP+ + 3 H2O <=> Sulfite + 3 NADPH + 3 H+ (R00858, EC 1.8.1.2). Catalysed by sulfite reductase (NADPH) flavoprotein alpha-component: ANIA_01752; sulfite reductase (NADPH) hemoprotein beta-component: ANIA_07600.

[Further reactions]
  Hydrogen sulfide => L-Cysteine. O-Acetyl-L-serine + Hydrogen sulfide <=> L-Cysteine + Acetate (R00897, EC 2.5.1.47). Catalysed by cysteine synthase: ANIA_01513, ANIA_08057; O-acetylhomoserine/O-acetylserine sulfhydrylase: ANIA_08277.

[Modules complete in this genome]
  Assimilatory sulfate reduction, sulfate => H2S (M00176)
